filtered-Reactions.tbl (DriesClose/Validation-PaRMMoSaHN): L-alanine biosynthesis I
Organism: an organism or community that the file does not name
3 reactions and 1 gene.

1. L-Leucine:2-oxoglutarate aminotransferase, EC 2.6.1.42
   2-Oxoglutarate + L-Leucine ⇌ L-Glutamate + 4MOP  (cytosol)
   Genes: BPNJPA_04765
   KEGG R01090; MetaNetX MNXR96229

2. L-Valine:2-oxoglutarate aminotransferase, EC 2.6.1.42
   2-Oxoglutarate + L-Valine ⇌ L-Glutamate + 3-Methyl-2-oxobutanoate  (cytosol)
   Genes: BPNJPA_04765
   KEGG R01214; MetaNetX MNXR96230

3. L-Isoleucine:2-oxoglutarate aminotransferase, EC 2.6.1.42
   2-Oxoglutarate + L-Isoleucine ⇌ L-Glutamate + 3MOP  (cytosol)
   Genes: BPNJPA_04765
   KEGG R02199; MetaNetX MNXR96228